One subsystem of Staphylococcus_aureus_subsp._aureus_JH1_SEED_model (yw595/SEED), a genome-scale metabolic model of Staphylococcus aureus subsp. aureus JH1: 6 reactions and 6 genes.

reaction | equation | compartment | EC | gene rule | PMID
Biotin:CoA ligase (AMP-forming) | PPi + Biotinyl-5-AMP => ATP + H+ + BIOT | cytosol | 6.2.1.11 | peg.1253 | -
6-Carboxyhyxanoate:CoA ligase (AMP-forming) | ATP + CoA + H+ + Pimelate => PPi + AMP + Pimeloyl-CoA | cytosol | 6.2.1.14 | peg.650 | -
6-Carboxyhexanoyl-CoA:L-alanine C-carboxyhexanoyltransferase | L-Alanine + H+ + Pimeloyl-CoA => CoA + CO2 + 8-Amino-7-oxononanoate | cytosol | 2.3.1.47 | peg.649 | -
S-Adenosyl-L-methionine:8-amino-7-oxononanoate aminotransferase | S-Adenosyl-L-methionine + 8-Amino-7-oxononanoate <=> 7-8-Diaminononanoate + S-Adenosyl-4-methylthio-2-oxobutanoate | cytosol | 2.6.1.62 | peg.647 | -
7,8-Diaminononanoate:carbon-dioxide cyclo-ligase | ATP + CO2 + 7-8-Diaminononanoate => ADP + Phosphate + 3 H+ + Dethiobiotin | cytosol | 6.3.3.3 | peg.646 | -
Dethiobiotin:sulfur sulfurtransferase | 2 S-Adenosyl-L-methionine + S + Dethiobiotin => 2 L-Methionine + BIOT + 2 5'-Deoxyadenosine | cytosol | 2.8.1.6 | peg.648 | -

Subsystem: Biotin biosynthesis